De Novo Triacylglycerol Biosynthesis TG(21:0/a-15:0/19:0) (SMP0035555, PW036457)

Organism: Homo sapiens
Category: Metabolic

Summary:
A triglyceride (TG, triacylglycerol, TAG, or triacylglyceride) is an ester derived from glycerol and three fatty acids. Triglycerides are the main constituents of body fat in humans and other animals, as well as vegetable fat. They are also present in the blood to enable the bidirectional transference of adipose fat and blood glucose from the liver, and are a major component of human skin oils. (Wikipedia) De novo biosynthesis of triglycerides is also known as the phosphatidic acid pathway, and it is mainly associated with the liver and adipose tissue. All membrane-localized enzymes are coloured dark green in the image. First, dihydroxyacetone phosphate (or glycerone phosphate) from glycolysis is used by the cytosolic enzyme glycerol-3-phosphate dehydrogenase [NAD(+)] to synthesize sn-glycerol 3-phosphate. Second, the mitochondrial outer membrane enzyme glycerol-3-phosphate acyltransferase esterifies an acyl-group to the sn-1 position of sn-glycerol 3-phosphate to form 1-acyl-sn-glycerol 3-phosphate (lysophosphatidic acid or LPA). The next three steps are localized to the endoplasmic reticulum membrane. The enzyme 1-acyl-sn-glycerol-3-phosphate acyltransferase converts LPA into phosphatidic acid (1,2-diacyl-sn-glycerol 3-phosphate) by esterifying an acyl-group to the sn-2 position of the glycerol backbone. Next, magnesium-dependent phosphatidate phosphatase catalyzes the conversion of phosphatidic acid into diacylglycerol. Last, the enzyme diacylglycerol O-acyltransferase synthesizes triacylglycerol from diacylglycerol and a fatty acyl-CoA.

Proteins:
Glycerol-3-phosphate acyltransferase 1, mitochondrial (GPAM, Q9HCL2); Glycerol-3-phosphate dehydrogenase [NAD(+)], cytoplasmic (GPD1, P21695); 1-acyl-sn-glycerol-3-phosphate acyltransferase alpha (AGPAT1, Q99943); Diacylglycerol O-acyltransferase 1 (DGAT1, O75907); Phosphatidate phosphatase LPIN1 (LPIN1, Q14693)

Metabolites:
Anteisopentadecanoyl-CoA; Coenzyme A; DG(21:0/a-15:0/0:0); Dihydroxyacetone phosphate; Glycerol 3-phosphate; Heneicosanoyl-CoA; Hydrogen Ion; LPA(21:0/0:0); NAD; NADH; Nonadecanoyl-CoA; PA(21:0/a-15:0); Phosphate; TG(21:0/a-15:0/19:0); Water

Reactions:
1. NADH + Dihydroxyacetone phosphate + Hydrogen Ion => NAD + Glycerol 3-phosphate; catalyst: Glycerol-3-phosphate dehydrogenase [NAD(+)], cytoplasmic (GPD1)
2. Heneicosanoyl-CoA + Glycerol 3-phosphate => Coenzyme A + LPA(21:0/0:0); catalyst: Glycerol-3-phosphate acyltransferase 1, mitochondrial (GPAM)
3. Anteisopentadecanoyl-CoA + LPA(21:0/0:0) => Coenzyme A + PA(21:0/a-15:0); catalyst: 1-acyl-sn-glycerol-3-phosphate acyltransferase alpha (AGPAT1)
4. Water + PA(21:0/a-15:0) => DG(21:0/a-15:0/0:0) + Phosphate; catalyst: Phosphatidate phosphatase LPIN1 (LPIN1)
5. DG(21:0/a-15:0/0:0) + Nonadecanoyl-CoA => Coenzyme A + TG(21:0/a-15:0/19:0); catalyst: Diacylglycerol O-acyltransferase 1 (DGAT1)

Linked pathways:
Glycolysis via Dihydroxyacetone phosphate

References:
PMID 18238778, PMID 21873652, PMID 16214399, PMID 8944226, PMID 24549054, PMID 7772607, PMID 14702039, PMID 17974005